Cardiolipin Biosynthesis CL(10:0/15:1(9Z)/22:0/23:1(11Z)) (SMP0004344, PW005142)

Organism: Saccharomyces cerevisiae
Category: Metabolite Pathway / Metabolic

Description:
The biosynthesis of cardiolipin (CL) begins in the endoplasmic reticulum. Glycerone phosphate interacts with an NADPH resulting in the release of NADP and glycerol 3-phosphate. Glycerol 3-phosphate reacts with glycerol-3-phosphate O-acyltransferase resulting in the release of 1-acyl-sn-glycerol 3-phosphate (lysophosphatidic acid or LysoPA). The resulting compound reacts with an acyl-CoA via lysophosphatidate acyltransferase, resulting in the release of a phosphatidic acid (PA or 1,2-diacyl-sn-glycerol 3-phosphate). Phosphatidic acid is transported to the mitochondrial outer membrane. Once in, it gets transported into the mitochondrial inner membrane. The phosphatidic acid reacts with cytidine triphosphate through a phosphatidate cytidyltransferase resulting in the release of a CDP-diacylglycerol (CDP-DG). The resulting compound reacts with a glycerol 3-phosphate through a CDP-diacylglycerol-glycerol-3-phosphate 3-phosphatidyltransferase resulting in the release of cytidine monophosphate and phosphatidylglycerophosphate (PGP). PGP reacts with phosphatidylglycerophosphatase GEP4 resulting in the release of phosphatidylglycerol (PG). PG reacts with a CDP-DG through a cardiolipin synthase resulting in the release of CL and cytidine monophosphate. Cardiolipin remodelling begins with the removal of an acyl chain to form 1-monolysocardiolipin (1-MLCL) via the lipase Cld1p. This is followed by the enzyme Taz1p transferring an acyl chain from a phospholipid (e.g. phosphatidylcholine) to reform cardiolipin.

Proteins:
Glycerol-3-phosphate O-acyltransferase 2 (GPT2, P36148); Glycerol-3-phosphate O-acyltransferase 1 (SCT1, P32784); acyl-CoA:lyso-phospholipid acyltransferase (ALE1, Q08548); Probable 1-acyl-sn-glycerol-3-phosphate acyltransferase (SLC1, P33333); Lipase 4 (TGL4, P36165); Lysophosphatidic acid:oleoyl-CoA acyltransferase 1 (LOA1, Q06508); Lipase 5 (TGL5, Q12043); CDP-diacylglycerol--glycerol-3-phosphate 3-phosphatidyltransferase (PGS1, P25578); Phosphatidate cytidylyltransferase, mitochondrial (TAM41, P53230); Phosphatidylglycerophosphatase GEP4, mitochondrial (GEP4, P38812); Protein UPS1, mitochondrial (UPS1, Q05776); Mitochondrial distribution and morphology protein 34 (MDM34, P53083); Phosphatidate cytidylyltransferase (CDS1, P38221); Mitochondrial distribution and morphology protein 35 (MDM35, O60200); Maintenance of mitochondrial morphology protein 1 (MMM1, P41800); Mitochondrial distribution and morphology protein 10 (MDM10, P18409); Mitochondrial distribution and morphology protein 12 (MDM12, Q92328); Cardiolipin synthase (CMP-forming) (CRD1, Q07560); lipase Cldp1 (CENPK1137D_3078, N1P9W4); transacylase Taz1p (CENPK1137D_1833, N1NWI7)

Metabolites:
(2E)-Hexadecenoyl-CoA; 1-MLCL(0:0/16:0/16:0/16:0); 1-palmitoylglycerol 3-phosphate; 2-MLCL(16:0/16:0/16:0/0:0); CDP-DG(10:0/15:1(9Z)); CDP-DG(22:0/23:1(11Z)); CL(10:0/15:1(9Z)/22:0/23:1(11Z)); Coenzyme A; Cytidine monophosphate; Cytidine triphosphate; Glycerol 3-phosphate; Glycerone phosphate; Hydrogen Ion; NADP; NADPH; PA(10:0/15:1(9Z)); PG(16:0/16:0); PGP(16:0/16:0); Palmityl-CoA; Phosphate; Pyrophosphate; Water

Reactions:
1. Hydrogen Ion + Glycerone phosphate + NADPH => NADP + Glycerol 3-phosphate
2. (2E)-Hexadecenoyl-CoA + Glycerol 3-phosphate => Coenzyme A + 1-palmitoylglycerol 3-phosphate; enzyme: Glycerol-3-phosphate O-acyltransferase (GPT2, SCT1)
3. Palmityl-CoA + 1-palmitoylglycerol 3-phosphate => Coenzyme A + PA(10:0/15:1(9Z)); enzyme: oleoyl-CoA: lysophosphatidate acyltransferase (LOA1, ALE1, TGL4, SLC1, TGL5)
4. Transport: PA(10:0/15:1(9Z)) [Endoplasmic Reticulum] => PA(10:0/15:1(9Z)) [Mitochondrial Outer Membrane]; transporter: ERMES COMPLEX (MMM1, MDM12, MDM10, MDM34)
5. Transport: PA(10:0/15:1(9Z)) [Mitochondrial Outer Membrane] => PA(10:0/15:1(9Z)) [Inner Membrane]; transporter: Ups1/Mdm35p heterodimer (UPS1, MDM35)
6. Cytidine triphosphate + PA(10:0/15:1(9Z)) + Hydrogen Ion => Pyrophosphate + CDP-DG(10:0/15:1(9Z)); enzyme: Phosphatidate cytidylyltransferase (CDS1, TAM41); EC 2.7.7.41
7. Glycerol 3-phosphate + CDP-DG(10:0/15:1(9Z)) => Cytidine monophosphate + PGP(16:0/16:0) + Hydrogen Ion; enzyme: CDP-diacylglycerol--glycerol-3-phosphate 3-phosphatidyltransferase (PGS1); EC 2.7.8.5
8. Water + PGP(16:0/16:0) => PG(16:0/16:0) + Phosphate; enzyme: Phosphatidylglycerophosphatase GEP4, mitochondrial (GEP4); EC 3.1.3.27
9. PG(16:0/16:0) + CDP-DG(22:0/23:1(11Z)) => Cytidine monophosphate + Hydrogen Ion + CL(10:0/15:1(9Z)/22:0/23:1(11Z)); enzyme: Cardiolipin synthase (CMP-forming) (CRD1); EC 2.7.8.41
10. CL(10:0/15:1(9Z)/22:0/23:1(11Z)) => CL(10:0/15:1(9Z)/22:0/23:1(11Z)) (the change is not specified)
11. CL(10:0/15:1(9Z)/22:0/23:1(11Z)) => 1-MLCL(0:0/16:0/16:0/16:0); enzyme: lipase Cldp1 (CENPK1137D_3078)
12. 1-MLCL(0:0/16:0/16:0/16:0) => 2-MLCL(16:0/16:0/16:0/0:0)
13. 2-MLCL(16:0/16:0/16:0/0:0) => 2-MLCL(16:0/16:0/16:0/0:0) (the change is not specified)
14. 2-MLCL(16:0/16:0/16:0/0:0) => CL(10:0/15:1(9Z)/22:0/23:1(11Z)); enzyme: transacylase Taz1p (CENPK1137D_1833)

References:
PMID 8196651, PMID 7961476, PMID 15210723, PMID 7476212, PMID 8789261, PMID 9169874, PMID 11544256, PMID 8196765, PMID 24374639, PMID 7608137, PMID 1332308, PMID 8972579, PMID 8203164